A KEGG organism pathway
Organism: Streptococcus salivarius 57.I (Prokaryotes > Bacteria > Bacilli > Streptococcus)
Projected from a reference pathway through KEGG orthologs, so not all of it need apply to this organism.

Reaction sequence 1
1. Pantothenate => D-4'-Phosphopantothenate. ATP + Pantothenate <=> ADP + D-4'-Phosphopantothenate (R03018, EC 2.7.1.33). Catalysed by type I pantothenate kinase: coaA (Ssal_00945).
2. D-4'-Phosphopantothenate => (R)-4'-Phosphopantothenoyl-L-cysteine. CTP + D-4'-Phosphopantothenate + L-Cysteine <=> CMP + Diphosphate + (R)-4'-Phosphopantothenoyl-L-cysteine (R04231, EC 6.3.2.5). Catalysed by phosphopantothenate---cysteine ligase (CTP): ppcs (Ssal_00940).
3. (R)-4'-Phosphopantothenoyl-L-cysteine => Pantetheine 4'-phosphate. (R)-4'-Phosphopantothenoyl-L-cysteine <=> Pantetheine 4'-phosphate + CO2 (R03269, EC 4.1.1.36). Catalysed by phosphopantothenoylcysteine decarboxylase: coaBC (Ssal_00939).
4. Pantetheine 4'-phosphate <=> Dephospho-CoA. ATP + Pantetheine 4'-phosphate <=> Diphosphate + Dephospho-CoA (R03035, EC 2.7.7.3). Catalysed by pantetheine-phosphate adenylyltransferase: coaD (Ssal_00388).
5. Dephospho-CoA => CoA. ATP + Dephospho-CoA <=> ADP + CoA (R00130, EC 2.7.1.24). Catalysed by dephospho-CoA kinase: coaE (Ssal_01535).

Further reactions
- L-Valine <=> 3-Methyl-2-oxobutanoic acid. L-Valine + 2-Oxoglutarate <=> 3-Methyl-2-oxobutanoic acid + L-Glutamate (R01214, EC 2.6.1.42). Catalysed by branched-chain amino acid aminotransferase: ilvE (Ssal_01567).
- CoA + Apo-[acyl-carrier protein] => Acyl-carrier protein + Adenosine 3',5'-bisphosphate. CoA + Apo-[acyl-carrier protein] <=> Adenosine 3',5'-bisphosphate + Acyl-carrier protein (R01625, EC 2.7.8.7). Catalysed by holo-[acyl-carrier protein] synthase: acpS (Ssal_00296).
- Pyruvate => (S)-2-Acetolactate. (S)-2-Acetolactate + CO2 <=> 2 Pyruvate (R00226, EC 2.2.1.6). Catalysed by acetolactate synthase I/II/III large subunit: ilvB (Ssal_00132), ilvB (Ssal_01037); acetolactate synthase I/III small subunit: ilvH (Ssal_00133).
- (S)-2-Acetolactate => (R)-2,3-Dihydroxy-3-methylbutanoate. (R)-2,3-Dihydroxy-3-methylbutanoate + NADP+ <=> (S)-2-Acetolactate + NADPH + H+ (R04439, EC 1.1.1.86). Catalysed by ketol-acid reductoisomerase: ilvC (Ssal_00134).
- (R)-2,3-Dihydroxy-3-methylbutanoate => 3-Methyl-2-oxobutanoic acid. (R)-2,3-Dihydroxy-3-methylbutanoate <=> 3-Methyl-2-oxobutanoic acid + H2O (R04441, EC 4.2.1.9). Catalysed by dihydroxy-acid dehydratase: ilvD (Ssal_00131), ilvD (Ssal_00436).
- Pantetheine => Pantetheine 4'-phosphate. ATP + Pantetheine <=> ADP + Pantetheine 4'-phosphate (R02971, EC 2.7.1.33). Catalysed by type I pantothenate kinase: coaA.
- N-((R)-Pantothenoyl)-L-cysteine => (R)-4'-Phosphopantothenoyl-L-cysteine. ATP + N-((R)-Pantothenoyl)-L-cysteine <=> ADP + (R)-4'-Phosphopantothenoyl-L-cysteine (R04391, EC 2.7.1.33). Catalysed by type I pantothenate kinase: coaA.

Name of this pathway: Pantothenate and CoA biosynthesis - Streptococcus salivarius 57.I
KEGG pathway stf00770
Class: Metabolism > Metabolism of cofactors and vitamins

Modules complete in this genome
- Valine/isoleucine biosynthesis, pyruvate => valine / 2-oxobutanoate => isoleucine (M00019)
- Coenzyme A biosynthesis, pantothenate => CoA (M00120)
